Gut microbiome atlas model msp_0387: Cysteine and methionine metabolism
Organism: Firmicutes bacterium CAG:882 (metagenomic species pangenome msp_0387)
35 reactions.
The model file names no subsystems; reactions are grouped by the subsystem or pathway that their identifiers have in BiGG, VMH, KEGG or MetaCyc, so a group may be only a fragment of its pathway.

1. serine O-acetyltransferase (rxn00423), EC 2.3.1.30
   Acetyl-CoA + L-Serine → CoA + O-Acetyl-L-serine  (cytosol)

2. O3-Acetyl-L-serine acetate-lyase (adding hydrogen sulfide) (rxn00649), EC 2.5.1.47, 2.5.1.65, 4.2.99.8
   H2S + O-Acetyl-L-serine → Acetate + H+ + L-Cysteine  (cytosol)

3. O-Acetyl-L-homoserine succinate-lyase (adding cysteine) (rxn02302), EC 2.5.1.49, 4.2.99.9
   L-Cysteine + O-Acetyl-L-homoserine ⇌ Acetate + Cystathionine  (cytosol)

4. L-Cysteine L-homocysteine-lyase (deaminating) (rxn00566), EC 4.1.99.1, 4.4.1.1, 4.4.1.8
   H2O + L-Cysteine → NH3 + Pyruvate + H2S  (cytosol)

5. L-Cystine Lysteine-lyase (deaminating) (rxn01735), EC 4.4.1.1, 4.4.1.8
   H2O + L-Cystine ⇌ NH3 + Pyruvate + Thiocysteine  (cytosol)

6. O-Acetyl-L-homoserine acetate-lyase (adding methanethiol) (rxn00952), EC 2.5.1.49, 4.2.99.8, 4.2.99.10
   H2S + O-Acetyl-L-homoserine → Acetate + H+ + Homocysteine  (cytosol)

7. S-Adenosyl-L-homocysteine hydrolase (rxn00141), EC 3.3.1.1
   Adenosine + Homocysteine → H2O + S-Adenosyl-homocysteine  (cytosol)

8. S-Adenosyl-L-homocysteine homocysteinylribohydrolase (rxn00143), EC 3.2.2.9
   H2O + S-Adenosyl-homocysteine ⇌ Adenine + S-Ribosylhomocysteine  (cytosol)

9. Methylthioadenosine methylthioribohydrolase (rxn01021), EC 3.2.2.16, 3.2.2.9
   H2O + 5-Methylthioadenosine ⇌ Adenine + 5-Methylthio-D-ribose  (cytosol)

10. 5'-Methylthioadenosine:orthophosphate (rxn01022), EC 2.4.2.28
   Phosphate + H+ + 5-Methylthioadenosine ⇌ Adenine + methylthioribose-1-phosphate  (cytosol)

11. 5-Methylthio-5-deoxy-D-ribose-1-phosphate ketol-isomerase (rxn03057), EC 5.3.1.23
   methylthioribose-1-phosphate ⇌ methylthioribulose-1-phosphate  (cytosol)

12. S-Methyl-5-thio-D-ribulose-1-phosphate hydro-lyase (rxn05104), EC 4.2.1.109
   methylthioribulose-1-phosphate → H2O + 2,3-diketo5-methylthio-1-phosphopentane  (cytosol)

13. 2,3-diketo-5-methylthiopentyl-1-phosphate enolase (rxn05105), EC 3.1.3.77
   2,3-diketo5-methylthio-1-phosphopentane ⇌ H+ + 2-Hydroxy-3-keto-5-methylthiopentenyl-1-phosphate  (cytosol)

14. 2-hydroxy-3-keto-5-methylthiopentenyl-1-phosphate phophatase (rxn05106), EC 3.1.3.77
   H2O + 2-Hydroxy-3-keto-5-methylthiopentenyl-1-phosphate → Phosphate + H+ + 1,2-dihydroxy-3-keto-5-methylthiopentene  (cytosol)

15. 1,2-dihydroxy-5-(methylthio)pent-1-en-3-one:oxygen oxidoreductase (rxn05092), EC 1.13.11.54
   O2 + 1,2-dihydroxy-3-keto-5-methylthiopentene → Formate + H+ + 4-methylthio 2-oxobutyrate  (cytosol)

16. 2-keto-4-methylthiobutyrate transamination (rxn05108), EC 2.6.1.5, 2.6.1.57
   L-Glutamate + 4-methylthio 2-oxobutyrate ⇌ 2-Oxoglutarate + L-Methionine  (cytosol)

17. L-Cysteine:2-oxoglutarate aminotransferase (rxn00647), EC 2.6.1.3, 2.6.1.1
   2-Oxoglutarate + L-Cysteine ⇌ L-Glutamate + Mercaptopyruvate  (cytosol)

18. L-Cysteate:2-oxoglutarate aminotransferase (rxn01757), EC 2.6.1.1
   2-Oxoglutarate + L-Cysteate ⇌ L-Glutamate + 3-Sulfopyruvate  (cytosol)

19. 3-Sulfino-L-alanine:2-oxoglutarate aminotransferase (rxn01906), EC 2.6.1.1
   L-Glutamate + 3-Sulfinopyruvate → 2-Oxoglutarate + 3-Sulfinoalanine  (cytosol)

20. 3-Mercaptolactate:NAD+ oxidoreductase (rxn02228), EC 1.1.1.27
   NADH + H+ + Mercaptopyruvate → NAD + 3-Mercaptolactate  (cytosol)

21. ATP:L-methione S-adenosyltransferase (rxn00126), EC 2.5.1.6
   H2O + ATP + L-Methionine ⇌ Phosphate + PPi + S-Adenosyl-L-methionine  (cytosol)

22. S-Adenosyl-L-methionine carboxy-lyase (rxn00127), EC 4.1.1.50
   S-Adenosyl-L-methionine + H+ → CO2 + S-Adenosylmethioninamine  (cytosol)

23. S-Adenosylmethioninamine:putrescine 3-aminopropyltransferase (rxn01406), EC 2.5.1.16
   Putrescine + S-Adenosylmethioninamine → H+ + 5-Methylthioadenosine + Spermidine  (cytosol)

24. S-Adenosylmethioninamine:putrescine 3-aminopropyltransferase (rxn02061), EC 2.5.1.16, 2.5.1.22
   Spermidine + S-Adenosylmethioninamine → H+ + 5-Methylthioadenosine + Spermine  (cytosol)

25. S-Adenosyl-L-methionine:L-homocysteine S-methyltransferase (rxn00452), EC 2.1.1.10
   S-Adenosyl-L-methionine + Homocysteine → S-Adenosyl-homocysteine + L-Methionine + H+  (cytosol)

26. L-Methionine methanethiol-lyase (deaminating) (rxn00456), EC 4.4.1.11
   H2O + L-Methionine ⇌ NH3 + 2-Oxobutyrate + MTTL  (cytosol)

27. S-Adenosyl-L-methionine:DNA (cytosine-5-)-methyltransferase (rxn06799), EC 2.1.1.37
   S-Adenosyl-L-methionine + DNA cytosine → S-Adenosyl-homocysteine + H+ + DNA 5-methylcytosine  (cytosol)

28. 5-Methyltetrahydrofolate:L-homocysteine S-methyltransferase (rxn00693), EC 2.1.1.13, 2.1.1.14
   5-Methyltetrahydrofolate + Homocysteine → L-Methionine + Tetrahydrofolate  (cytosol)

29. 5-Methyltetrahydropteroyltri-L-glutamate:L-homocysteine (rxn03052), EC 2.1.1.14
   5-Methyltetrahydropteroyltri-L-glutamate + Homocysteine → L-Methionine + Tetrahydropteroyltri-L-glutamate  (cytosol)

30. O-Succinyl-L-homoserine succinate-lyase (adding cysteine) (rxn05957), EC 2.5.1.48, 4.2.99.9, 2.5.1.-
   H2S + O-Succinyl-L-homoserine → Succinate + H+ + Homocysteine  (cytosol)

31. L-Serine hydro-lyase (deaminating) (rxn00426), EC 4.3.1.17
   L-Serine ⇌ H2O + Dehydroalanine  (cytosol)

32. Acetyl-CoA:L-homoserine O-acetyltransferase (rxn01303), EC 2.3.1.31
   Acetyl-CoA + L-Homoserine → CoA + O-Acetyl-L-homoserine  (cytosol)

33. O-Acetyl-L-homoserine acetate-lyase (adding methanethiol) (rxn06078), EC 2.5.1.49
   H2S2O3 + O-Acetyl-L-homoserine + trdrd → Acetate + Sulfite + Homocysteine + trdox  (cytosol)

34. Succinyl-CoA:L-homoserine O-succinyltransferase (rxn01304), EC 2.3.1.46
   Succinyl-CoA + L-Homoserine → CoA + O-Succinyl-L-homoserine  (cytosol)

35. O-Succinyl-L-homoserine succinate-lyase (adding cysteine) (rxn00740), EC 2.5.1.48, 4.2.99.9
   H2O + O-Succinyl-L-homoserine → NH3 + Succinate + H+ + 2-Oxobutyrate  (cytosol)